dTDP-L-rhamnose biosynthesis in an organism or community that the file does not name
Subsystem of C_symbiosum (DriesClose/Validation-PaRMMoSaHN), a genome-scale metabolic model of an organism or community that the file does not name. It holds 10 reactions and 8 genes.

1. alpha-D-Glucose 1-phosphate 1,6-phosphomutase, EC 5.4.2.2, 2.7.5.1
   Glucose-1-phosphate <-> D-glucose-6-phosphate  (cytosol)
   Genes: NOEMGP_11010

2. D-Ribose 1,5-phosphomutase, EC 5.4.2.7, 2.7.5.6
   Ribose 1-phosphate <-> ribose-5-phosphate  (cytosol)
   Genes: NOEMGP_05600 or NOEMGP_11010

3. dTTP:alpha-D-glucose-1-phosphate thymidylyltransferase, EC 2.7.7.24
   Glucose-1-phosphate + TTP <-> PPi + dTDPglucose  (cytosol)
   Genes: NOEMGP_04110 or NOEMGP_10780

4. dTDPglucose 4,6-hydro-lyase, EC 4.2.1.46
   dTDPglucose -> H2O + dTDP-4-oxo-6-deoxy-D-glucose  (cytosol)
   Genes: NOEMGP_04105 or NOEMGP_10775

5. dTDP-4-dehydro-6-deoxy-D-glucose 3,5-epimerase, EC 5.1.3.13
   dTDP-4-oxo-6-deoxy-D-glucose <-> dTDP-4-oxo-L-rhamnose  (cytosol)
   Genes: NOEMGP_16580

6. dTDP-6-deoxy-L-mannose:NADP+ 4-oxidoreductase, EC 1.1.1.133
   NADP + dTDP-rhamnose <-> H+ + NADPH + dTDP-4-oxo-L-rhamnose  (cytosol)
   Genes: NOEMGP_10770

7. alpha-D-Hexose 1-phosphate 1,6-phosphomutase, EC 5.4.2.2, 2.7.5.1
   alpha-D-Hexose 1-phosphate <-> alpha-D-Hexose 6-phosphate  (cytosol)
   Genes: NOEMGP_11010

8. dTDP-6-deoxy-L-mannose:NADP+ 4-oxidoreductase, EC 1.1.1.133
   NADP + GDP-L-rhamnose <-> H+ + NADPH + GDP-4-oxo-L-rhamnose  (cytosol)
   Genes: NOEMGP_10770

9. alpha-D-glucose 1,6-phosphomutase, EC 5.4.2.2, 2.7.5.1
   Glucose-1-phosphate <-> beta-D-Glucose 6-phosphate  (cytosol)
   Genes: NOEMGP_11010

10. D-Ribose 1,5-phosphomutase, EC 5.4.2.7, 2.7.5.6
   Ribose 1-phosphate <-> alpha-D-Ribose 5-phosphate  (cytosol)
   Genes: NOEMGP_05600 or NOEMGP_11010